One subsystem of Pelethosoma_merdigallinarum_corn_gapFilled_adapted (ParkinsonLab/Chicken_microbiome), a genome-scale metabolic model of an organism or community that the file does not name: 3 reactions and 8 genes.
The model file names no subsystems; reactions are grouped by the subsystem or pathway that their identifiers have in BiGG, VMH, KEGG or MetaCyc, so a group may be only a fragment of its pathway.

1. ATP phosphohydrolase (protein-secreting), EC 7.5.2.1, 3.6.3.19
   H2O + ATP => Phosphate + H+ + ADP  (cytosol)
   Genes: (k141_180_2640_1063 or k141_220_18_1139 or k141_306_10103_10984 or k141_307_3452_2034 or k141_344_2468_1743 or k141_383_2978_978) and k141_310_4205_5260

2. 5,10-Methylenetetrahydrofolate:dUMP C-methyltransferase, EC 2.1.1.45
   5-10-Methylenetetrahydrofolate + dUMP => dTMP + Dihydrofolate  (cytosol)
   Genes: k141_308_12719_13615

3. TMDSf, EC 2.1.1.45
   5-10-Methylenetetrahydrofolate + dUMP + FMNH2 <=> H+ + Tetrahydrofolate + dTMP + FMN  (cytosol)
   Genes: k141_308_12719_13615

Subsystem: pyrimidine deoxyribonucleotides de novo biosynthesis I